Cardiolipin Biosynthesis CL(20:5(5Z,8Z,11Z,14Z,17Z)/18:0/18:2(9Z,12Z)/22:5(4Z,7Z,10Z,13Z,16Z)) (SMP0319103)

Organism: Mus musculus
Category: Metabolite Pathway / Metabolic

Reactions among these elements:
1. Dihydroxyacetone phosphate + NADH => Glycerol 3-phosphate + NAD; catalyst: Glycerol-3-phosphate dehydrogenase [NAD(+)], cytoplasmic (Gpd1)
2. Eicosapentaenoyl-CoA + Glycerol 3-phosphate => Coenzyme A + LysoPA(20:5(5Z,8Z,11Z,14Z,17Z)/0:0); catalyst: Glycerol-3-phosphate acyltransferase (Gpam)

Proteins:
Glycerol-3-phosphate dehydrogenase [NAD(+)], cytoplasmic (Gpd1, P13707); Glycerol-3-phosphate dehydrogenase [NAD(+)], cytoplasmic (Gpd1, Q5DTS5); 1-Acyl-sn-glycerol-3-phosphate acyltransferase epsilon (Agpat5, Q9D1E8); 1-acyl-sn-glycerol-3-phosphate acyltransferase epsilon (Agpat5, Q8CGN6); Phosphatidate cytidylyltransferase 2 (Cds2, Q99L43); Phosphatidate cytidylyltransferase 2 (Cds2, Q6NSU1); CDP-diacylglycerol--glycerol-3-phosphate 3-phosphatidyltransferase, mitochondrial (Pgs1, Q8BHF7); CDP-diacylglycerol--glycerol-3-phosphate 3-phosphatidyltransferase, mitochondrial (Pgs1, Q8R4R7); Phosphatidylglycerophosphatase and protein-tyrosine phosphatase 1 (Ptpmt1, Q66GT5); Phosphatidylglycerophosphatase and protein-tyrosine phosphatase 1 (Ptpmt1, Q9D622); Glycerol-3-phosphate acyltransferase; Cardiolipin synthase

Genes in the diagram:
Gpam, Crls1

Metabolites:
CDP-DG(18:2(9Z,12Z)/22:5(4Z,7Z,10Z,13Z,16Z)); Coenzyme A; Cytidine monophosphate; Cytidine triphosphate; Dihydroxyacetone phosphate; Eicosapentaenoyl-CoA; Glycerol 3-phosphate; Hydrogen Ion; LysoPA(20:5(5Z,8Z,11Z,14Z,17Z)/0:0); NAD; NADH; PA(20:5(5Z,8Z,11Z,14Z,17Z)/18:0); PG(16:0/16:0); Phosphate; Pyrophosphate; Stearoyl-CoA; Water

Summary:
Cardiolipin (CL) is an important component of the inner mitochondrial membrane where it constitutes about 20% of the total lipid composition. It is essential for the optimal function of numerous enzymes that are involved in mitochondrial energy metabolism (Wikipedia). Cardiolipin biosynthesis occurs mainly in the mitochondria, but there also exists an alternative synthesis route for CDP-diacylglycerol that takes place in the endoplasmic reticulum. This second route may supplement this pathway. All membrane-localized enzymes are coloured dark green in the image. First, dihydroxyacetone phosphate (or glycerone phosphate) from glycolysis is used by the cytosolic enzyme glycerol-3-phosphate dehydrogenase [NAD(+)] to synthesize sn-glycerol 3-phosphate. Second, the mitochondrial outer membrane enzyme glycerol-3-phosphate acyltransferase esterifies an acyl-group to the sn-1 position of sn-glycerol 3-phosphate to form 1-acyl-sn-glycerol 3-phosphate (lysophosphatidic acid or LPA). Third, the enzyme 1-acyl-sn-glycerol-3-phosphate acyltransferase converts LPA into phosphatidic acid (PA or 1,2-diacyl-sn-glycerol 3-phosphate) by esterifying an acyl-group to the sn-2 position of the glycerol backbone. PA is then transferred to the inner mitochondrial membrane to continue cardiolipin synthesis. Fourth, magnesium-dependent phosphatidate cytidylyltransferase catalyzes the conversion of PA into CDP-diacylglycerol. Fifth, CDP-diacylglycerol--glycerol-3-phosphate 3-phosphatidyltransferase synthesizes phosphatidylglycerophosphate (PGP). Sixth, phosphatidylglycerophosphatase and protein-tyrosine phosphatase dephosphorylates PGP to form phosphatidylglycerol (PG). Last, cardiolipin synthase catalyzes the synthesis of cardiolipin by transferring a phosphatidyl group from a second CDP-diacylglycerol to PG. It requires a divalent metal cation cofactor.

References:
PMID 3027100, PMID 3755721, PMID 3015943, PMID 1721057, PMID 16682971, PMID 16141072